One subsystem of Skeletal Muscle ['T3(81360)'] (ACabbia/tissueModels-distance), a genome-scale metabolic model of an organism or community that the file does not name: 30 reactions and 35 genes.
The model file names no subsystems; reactions are grouped by the subsystem or pathway that their identifiers have in BiGG, VMH, KEGG or MetaCyc, so a group may be only a fragment of its pathway.

1. isoleucine transaminase, EC 2.6.1.42
   2-oxoglutarate(2-) + L-isoleucine <=> 3-methyl-2-oxovalerate + L-glutamate(1-)  (cytoplasm)
   Genes: HGNC:976

2. leucine transaminase, EC 2.6.1.42, 2.6.1.6, 2.6.1.67
   2-oxoglutarate(2-) + L-leucine <=> 4-methyl-2-oxopentanoate + L-glutamate(1-)  (cytoplasm)
   Genes: HGNC:976

3. methylcrotonoyl-CoA carboxylase, mitochondrial, EC 6.4.1.4
   3-methylbut-2-enoyl-CoA(4-) + ATP(4-) + hydrogencarbonate <=> trans-3-methylglutaconyl-CoA(5-) + ADP(3-) + proton + hydrogenphosphate  (mitochondrion)
   Genes: HGNC:6936 and HGNC:6937

4. methylglutaconyl-CoA hydratase (reversible), mitochondrial, EC 4.2.1.18
   trans-3-methylglutaconyl-CoA(5-) + water <=> (3S)-3-hydroxy-3-methylglutaryl-CoA  (mitochondrion)
   Genes: HGNC:890

5. RE2453
   2-methylcrotonoyl-CoA(4-) + ATP(4-) + hydrogencarbonate <=> 2-methylglutaconyl-CoA + ADP(3-) + proton + hydrogenphosphate  (mitochondrion)
   Genes: HGNC:6936 or HGNC:6937

6. RE2454
   2-methylglutaconyl-CoA + water <=> 2-methylglutaconic acid + coenzyme A(4-) + proton  (mitochondrion)
   Genes: HGNC:6936 or HGNC:6937

7. acetyl-CoA C-acetyltransferase, mitochondrial, EC 2.3.1.16, 2.3.1.9
   2-methylacetoacetyl-CoA(4-) + coenzyme A(4-) <=> acetyl-CoA(4-) + propionyl-CoA(4-)  (mitochondrion)
   Genes: HGNC:4803 or HGNC:83 or HGNC:93

8. Propionyl-CoA carboxylase, mitochondrial, EC 6.4.1.3
   ATP(4-) + hydrogencarbonate + propionyl-CoA(4-) => ADP(3-) + proton + (S)-methylmalonyl-CoA(5-) + hydrogenphosphate  (mitochondrion)
   Genes: HGNC:8653 and HGNC:8654

9. Methylmalonyl-CoA decarboxylase, mitochondrial, EC 4.1.1.41, 4.1.1.9
   proton + (S)-methylmalonyl-CoA(5-) => carbon dioxide + propionyl-CoA(4-)  (mitochondrion)
   Genes: HGNC:7150

10. methylmalonyl-CoA epimerase/racemase, EC 5.1.99.1
   (R)-methylmalonyl-CoA(5-) <=> (S)-methylmalonyl-CoA(5-)  (mitochondrion)
   Genes: HGNC:16732

11. (S)-Methylmalonyl-CoA hydrolase Propanoate metabolism EC:3.1.2.17
   water + (S)-methylmalonyl-CoA(5-) <=> methylmalonic acid + coenzyme A(4-) + proton  (mitochondrion)

12. (S)-Methylmalonate semialdehyde:NAD+ oxidoreductase Valine, leucine and isoleucine degradation EC:1.2.1.3
   2-methyl-3-oxopropanoate + water + NAD(1-) <=> methylmalonic acid + 2 proton + NADH(2-)  (mitochondrion)
   Genes: HGNC:403 or HGNC:404 or HGNC:407 or HGNC:412 or HGNC:877

13. 3-hydroxyacyl-CoA dehydrogenase (2-Methylacetoacetyl-CoA), mitochondrial, EC 1.1.1.178, 1.1.1.35
   (2S,3S)-3-hydroxy-2-methylbutanoyl-CoA(4-) + NAD(1-) <=> 2-methylacetoacetyl-CoA(4-) + proton + NADH(2-)  (mitochondrion)
   Genes: HGNC:3247 or HGNC:4799 or HGNC:4800

14. 3-hydroxyisobutyrate dehydrogenase, mitochondrial, EC 1.1.1.31
   3-hydroxy-2-isobutyrate + NAD(1-) <=> 2-methyl-3-oxopropanoate + proton + NADH(2-)  (mitochondrion)
   Genes: HGNC:4907

15. L-3-aminoisobutyrate transaminase, mitochondrial, EC 2.6.1.40
   2-methyl-3-oxopropanoate + L-glutamate(1-) <=> (S)-3-aminoisobutyric acid + 2-oxoglutarate(2-)  (mitochondrion)

16. isoleucine transaminase, mitochondrial, EC 2.6.1.42
   2-oxoglutarate(2-) + L-isoleucine <=> 3-methyl-2-oxovalerate + L-glutamate(1-)  (mitochondrion)
   Genes: HGNC:977

17. 2-oxoisovalerate dehydrogenase (acylating; 3-methyl-2-oxopentanoate), mitochondrial, EC 1.2.1, 1.2.1.25
   3-methyl-2-oxovalerate + coenzyme A(4-) + NAD(1-) => 2-methylbutanoyl-CoA(4-) + carbon dioxide + NADH(2-)  (mitochondrion)
   Genes: (HGNC:2698 and HGNC:HGNC:987 and HGNC:986 and HGNC:HGNC:2898) or (HGNC:2698 and HGNC:HGNC:2898 and HGNC:HGNC:987 and HGNC:986)

18. acyl-CoA dehydrogenase (2-methylbutanoyl-CoA), mitochondrial, EC 1.3.99.3
   2-methylbutanoyl-CoA(4-) + FAD => 2-methylcrotonoyl-CoA(4-) + FADH2(2-)  (mitochondrion)
   Genes: HGNC:89 or HGNC:91

19. 2-Methylprop-2-enoyl-CoA (2-Methylbut-2-enoyl-CoA), mitochondrial, EC 4.2.1.17
   2-methylcrotonoyl-CoA(4-) + water <=> (2S,3S)-3-hydroxy-2-methylbutanoyl-CoA(4-)  (mitochondrion)
   Genes: HGNC:3151 or (HGNC:4801 and HGNC:4803)

20. (S)-2-methylbutanoyl-CoA:acceptor 2,3-oxidoreductase Valine, leucine and isoleucine degradation EC:1.3.99.12
   2-methylbutanoyl-CoA(4-) + coenzyme Q10 => 2-methylcrotonoyl-CoA(4-) + ubiquinol-10  (mitochondrion)
   Genes: HGNC:91

21. methylmalonate-semialdehyde dehydrogenase, EC 1.2.1.27
   2-methyl-3-oxopropanoate + coenzyme A(4-) + NAD(1-) => carbon dioxide + NADH(2-) + propionyl-CoA(4-)  (mitochondrion)
   Genes: HGNC:7179

22. 2-oxoisovalerate dehydrogenase (acylating; 4-methyl-2-oxopentaoate), mitochondrial, EC 1.2.1, 1.2.1.25
   4-methyl-2-oxopentanoate + coenzyme A(4-) + NAD(1-) => carbon dioxide + isovaleryl-CoA(4-) + NADH(2-)  (mitochondrion)
   Genes: (HGNC:2698 and HGNC:HGNC:987 and HGNC:986 and HGNC:HGNC:2898) or (HGNC:2698 and HGNC:HGNC:2898 and HGNC:HGNC:987 and HGNC:986)

23. 2-oxoisovalerate dehydrogenase (acylating; 3-methyl-2-oxobutanoate), mitochondrial, EC 1.2.1.25
   3-methyl-2-oxobutanoate + coenzyme A(4-) + NAD(1-) => carbon dioxide + isobutyryl-CoA(4-) + NADH(2-)  (mitochondrion)
   Genes: (HGNC:2698 and HGNC:HGNC:987 and HGNC:986 and HGNC:HGNC:2898) or (HGNC:2698 and HGNC:HGNC:2898 and HGNC:HGNC:987 and HGNC:986)

24. acyl-CoA dehydrogenase (isobutyryl-CoA), mitochondrial, EC 1.3.8, 1.3.99.3
   FAD + isobutyryl-CoA(4-) => methacrylyl-CoA + FADH2(2-)  (mitochondrion)
   Genes: HGNC:87 or HGNC:89

25. 3-hydroxyacyl-CoA dehydratase (3-hydroxyisobutyryl-CoA) (mitochondria), EC 4.2.1.17
   methacrylyl-CoA + water <=> 3-hydroxy-2-methylpropanoyl-CoA  (mitochondrion)
   Genes: HGNC:3151 or (HGNC:4801 and HGNC:4803)

26. 3-hydroxyisobutyryl-CoA hydrolase, mitochondrial, EC 3.1.2.4
   3-hydroxy-2-methylpropanoyl-CoA + water => 3-hydroxy-2-isobutyrate + coenzyme A(4-) + proton  (mitochondrion)

27. (S)-3-Hydroxyisobutyryl-CoA hydro-lyase Valine, leucine and isoleucine degradation EC:4.2.1.17
   methacrylyl-CoA + water => 3-hydroxy-2-methylpropanoyl-CoA(4-)  (mitochondrion)
   Genes: HGNC:3151 and HGNC:3247 and HGNC:4801

28. 2-Methylpropanoyl-CoA:oxygen 2,3-oxidoreductase Valine, leucine and isoleucine degradation EC:1.3.99.2
   isobutyryl-CoA(4-) + coenzyme Q10 => methacrylyl-CoA + ubiquinol-10  (mitochondrion)
   Genes: HGNC:90

29. methylmalonyl-CoA mutase, EC 5.4.99.2
   (R)-methylmalonyl-CoA(5-) <=> succinyl-CoA(5-)  (mitochondrion)
   Genes: HGNC:7526

30. 3-oxoacid CoA-transferase, EC 2.8.3.5
   acetoacetate + succinyl-CoA(5-) => acetoacetyl-CoA(4-) + succinate(2-)  (mitochondrion)
   Genes: HGNC:18606 or HGNC:8527

Subsystem: Valine, leucine, and isoleucine metabolism